blankName (saracardoso/Metabolic_Models): Vitamin B6 metabolism
Organism: Homo sapiens
11 reactions and 8 genes.

reaction | equation | compartment | EC | gene rule | PMID
MAR04064 | H2O + pyridoxal-phosphate → Pi + pyridoxal | cytosol | 3.1.3.74 | SH3BP1 or ENSG00000100101 or PHOSPHO2 or KLHL23 or PDXP | 1322411, 14522954
MAR04065 | ATP + pyridoxal → ADP + H+ + pyridoxal-phosphate | cytosol | 2.7.1.35 | PDXK | 6088736 Closed in the default model.
MAR04071 | H2O2 + pyridoxal ⇌ O2 + pyridoxine | cytosol | 1.1.3.12, 1.4.3.5 | PNPO | 6088736, 9601034
MAR04066 | ATP + pyridoxine → ADP + H+ + pyridoxine-phosphate | cytosol | 2.7.1.35 | PDXK | 6088736
MAR04067 | O2 + pyridoxine-phosphate → H2O2 + pyridoxal-phosphate | cytosol | 1.4.3.5 | PNPO | 6088736, 9601034 Closed in the default model.
MAR08725 | H2O + pyridoxine-phosphate → Pi + pyridoxine | cytosol | 3.1.3.74 | PHOSPHO2 or PDXP | -
MAR08102 | H2O + O2 + pyridoxal → 4-pyridoxate + H2O2 | cytosol | 1.2.3.1 | AOX1 | -
MAR04068 | ATP + pyridoxamine → ADP + H+ + pyridoxamine-phosphate | cytosol | 2.7.1.35 | PDXK | 6088736
MAR04069 | H2O + O2 + pyridoxamine-phosphate → H+ + H2O2 + NH3 + pyridoxal-phosphate | cytosol | 1.4.3.5 | PNPO | 6088736, 9601034 Closed in the default model.
MAR08724 | H2O + pyridoxamine-phosphate → Pi + pyridoxamine | cytosol | 3.1.3.74 | PHOSPHO2 or PDXP | -
MAR04070 | H2O + O2 + pyridoxamine → H+ + H2O2 + NH3 + pyridoxal | cytosol | 1.4.3.5 | PNPO | 6088736, 9601034